Valine, leucine and isoleucine biosynthesis - Brachyspira pilosicoli 95/1000
KEGG pathway bpo00290
Organism: Brachyspira pilosicoli 95/1000 (Prokaryotes > Bacteria > Spirochaetota > Brachyspira)
The steps and any description are KEGG's general ones. This genome's genes are matched to them by orthology.
Class: Metabolism > Amino acid metabolism

## Leucine biosynthesis, 2-oxoisovalerate => 2-oxoisocaproate (module M00432, complete in this genome)
Step 1: 3-Methyl-2-oxobutanoic acid + Acetyl-CoA => alpha-Isopropylmalate. alpha-Isopropylmalate + CoA <=> Acetyl-CoA + 3-Methyl-2-oxobutanoic acid + H2O (R01213, EC 2.3.3.13). Catalysed by 2-isopropylmalate synthase: leuA (BP951000_0187).
Step 2: alpha-Isopropylmalate <=> (2R,3S)-3-Isopropylmalate. alpha-Isopropylmalate <=> 2-Isopropylmaleate + H2O (R03968, EC 4.2.1.33). Catalysed by 3-isopropylmalate/(R)-2-methylmalate dehydratase large subunit: leuC (BP951000_0186); 3-isopropylmalate/(R)-2-methylmalate dehydratase small subunit: leuD (BP951000_0185). Then: (2R,3S)-3-Isopropylmalate <=> 2-Isopropylmaleate + H2O (R04001, EC 4.2.1.33). Catalysed by 3-isopropylmalate/(R)-2-methylmalate dehydratase large subunit: leuC; 3-isopropylmalate/(R)-2-methylmalate dehydratase small subunit: leuD.
Step 3: (2R,3S)-3-Isopropylmalate => 4-Methyl-2-oxopentanoate. (2R,3S)-3-Isopropylmalate + NAD+ <=> (2S)-2-Isopropyl-3-oxosuccinate + NADH + H+ (R04426, EC 1.1.1.85). Catalysed by 3-isopropylmalate dehydrogenase: leuB (BP951000_0184). Then: 4-Methyl-2-oxopentanoate + CO2 <=> (2S)-2-Isopropyl-3-oxosuccinate (R01652). Non-enzymatic.

## Valine/isoleucine biosynthesis, pyruvate => valine / 2-oxobutanoate => isoleucine (module M00019, partly present)
Step 1: Pyruvate => (S)-2-Acetolactate. (S)-2-Acetolactate + CO2 <=> 2 Pyruvate (R00226, EC 2.2.1.6). Catalysed by acetolactate synthase I/II/III large subunit: BP951000_0190; acetolactate synthase I/III small subunit: BP951000_0189.
Step 2: (S)-2-Acetolactate <=> 3-Hydroxy-3-methyl-2-oxobutanoic acid (R05071, EC 1.1.1.86). Catalysed by ketol-acid reductoisomerase: ilvC (BP951000_0188).
Step 3: 3-Hydroxy-3-methyl-2-oxobutanoic acid <=> (R)-2,3-Dihydroxy-3-methylbutanoate. (R)-2,3-Dihydroxy-3-methylbutanoate + NADP+ <=> 3-Hydroxy-3-methyl-2-oxobutanoic acid + NADPH + H+ (R04440, EC 1.1.1.86). Catalysed by ketol-acid reductoisomerase: ilvC.
- Alternative to steps 2-3: (S)-2-Acetolactate => (R)-2,3-Dihydroxy-3-methylbutanoate. (R)-2,3-Dihydroxy-3-methylbutanoate + NADP+ <=> (S)-2-Acetolactate + NADPH + H+ (R04439, EC 1.1.1.86). Catalysed by ketol-acid reductoisomerase: ilvC.
Step 4: (R)-2,3-Dihydroxy-3-methylbutanoate => 3-Methyl-2-oxobutanoic acid. (R)-2,3-Dihydroxy-3-methylbutanoate <=> 3-Methyl-2-oxobutanoic acid + H2O (R04441, EC 4.2.1.9). Catalysed by dihydroxy-acid dehydratase: livD (BP951000_0506).
Step 5: 3-Methyl-2-oxobutanoic acid => L-Valine. Reaction R01214. No gene is listed for this step.
Step 6: New starting compound: 2-Oxobutanoate => (S)-2-Aceto-2-hydroxybutanoate. Pyruvate + 2-Oxobutanoate <=> (S)-2-Aceto-2-hydroxybutanoate + CO2 (R08648, EC 2.2.1.6). Catalysed by acetolactate synthase I/II/III large subunit: BP951000_0190; acetolactate synthase I/III small subunit: BP951000_0189.
Step 7: (S)-2-Aceto-2-hydroxybutanoate <=> (R)-3-Hydroxy-3-methyl-2-oxopentanoate (R05069, EC 1.1.1.86). Catalysed by ketol-acid reductoisomerase: ilvC.
Step 8: (R)-3-Hydroxy-3-methyl-2-oxopentanoate <=> (R)-2,3-Dihydroxy-3-methylpentanoate. (R)-2,3-Dihydroxy-3-methylpentanoate + NADP+ <=> (R)-3-Hydroxy-3-methyl-2-oxopentanoate + NADPH + H+ (R05068, EC 1.1.1.86). Catalysed by ketol-acid reductoisomerase: ilvC.
Step 9: (R)-2,3-Dihydroxy-3-methylpentanoate => (S)-3-Methyl-2-oxopentanoic acid. (R)-2,3-Dihydroxy-3-methylpentanoate <=> (S)-3-Methyl-2-oxopentanoic acid + H2O (R05070, EC 4.2.1.9). Catalysed by dihydroxy-acid dehydratase: livD.
Step 10: (S)-3-Methyl-2-oxopentanoic acid => L-Isoleucine. Reaction R02199. No gene is listed for this step.

## Isoleucine biosynthesis, pyruvate => 2-oxobutanoate (module M00535, partly present)
Step 1: Pyruvate => (R)-2-Methylmalate. Reaction R07399. No gene is listed for this step.
Step 2: (R)-2-Methylmalate => 2-Methylmaleate. (R)-2-Methylmalate <=> 2-Methylmaleate + H2O (R03896, EC 4.2.1.35). Catalysed by 3-isopropylmalate/(R)-2-methylmalate dehydratase large subunit: leuC; 3-isopropylmalate/(R)-2-methylmalate dehydratase small subunit: leuD.
Step 3: 2-Methylmaleate => D-erythro-3-Methylmalate. 2-Methylmaleate + H2O <=> D-erythro-3-Methylmalate (R03898, EC 4.2.1.35). Catalysed by 3-isopropylmalate/(R)-2-methylmalate dehydratase large subunit: leuC; 3-isopropylmalate/(R)-2-methylmalate dehydratase small subunit: leuD.
Step 4: D-erythro-3-Methylmalate => 2-Oxobutanoate. 2-Oxobutanoate + CO2 + NADH + H+ <=> D-erythro-3-Methylmalate + NAD+ (R00994, EC 1.1.1.85). Catalysed by 3-isopropylmalate dehydrogenase: leuB.

## Further reactions
- 3-Methyl-2-oxobutanoic acid => L-Valine. L-Valine + H2O + NAD+ <=> 3-Methyl-2-oxobutanoic acid + Ammonia + NADH + H+ (R01434, EC 1.4.1.9). Catalysed by leucine dehydrogenase: BP951000_1669.
- (S)-3-Methyl-2-oxopentanoic acid => L-Isoleucine. L-Isoleucine + NAD+ + H2O <=> (S)-3-Methyl-2-oxopentanoic acid + Ammonia + NADH + H+ (R02196, EC 1.4.1.9). Catalysed by leucine dehydrogenase: BP951000_1669.
- L-Leucine <=> 4-Methyl-2-oxopentanoate. L-Leucine + H2O + NAD+ <=> 4-Methyl-2-oxopentanoate + Ammonia + NADH + H+ (R01088, EC 1.4.1.9). Catalysed by leucine dehydrogenase: BP951000_1669.

## Modules complete in this genome
- Leucine biosynthesis, 2-oxoisovalerate => 2-oxoisocaproate (M00432)
